Glutathione metabolism in Chlamydia trachomatis IU888
Subsystem of Path2Models BMID000000142165, a genome-scale metabolic model of Chlamydia trachomatis IU888. It holds 4 reactions and 5 genes.
The model assigns no subsystems; reactions are grouped by the KEGG pathway of their KEGG reaction, so a group may be only a fragment of its pathway. Arrows are two-way because the pipeline did not curate directions.

1. 6-phospho-D-gluconate:NADP+ 2-oxidoreductase (decarboxylating), EC 1.1.1.-, 1.1.1.44
   CO(2) + D-ribulose 5-phosphate(2-) + NADPH ⇌ 6-phosphonatooxy-D-gluconate + NADP(+)  (intracellular)
   Genes: BN442_0641 or MetaCyc_GJU4_67_MONOMER
   KEGG R01528

2. D-glucose-6-phosphate:NADP+ 1-oxidoreductase, EC 1.1.1.49
   H(+) + 6-O-phosphono-D-glucono-1,5-lactone + NADPH ⇌ NADP(+) + beta-D-glucose 6-phosphate(2-)  (intracellular)
   Genes: BN442_1841 or MetaCyc_GJU4_194_MONOMER
   KEGG R00835, R02736

3. L-cysteinylglycine dipeptidase, EC 3.4.11.1, 3.4.11.2, 3.4.11.23, 3.4.13.-, 3.4.13.18, 3.4.13.3
   H2O + L-cysteinylglycine ⇌ glycine + L-cysteine zwitterion  (intracellular)
   Genes: BN442_0461
   KEGG R00899

4. R04951, EC 3.4.11.1, 3.4.11.2, 3.4.11.23, 3.4.13.-
   H2O + R-S-Cysteinylglycine ⇌ S-alkyl-L-cysteine + glycine  (intracellular)
   Genes: BN442_0461
   KEGG R04951

Genes: BN442_0641, MetaCyc_GJU4_67_MONOMER, BN442_1841, MetaCyc_GJU4_194_MONOMER, BN442_0461